Common Pathway For Synthesis of Aromatic Compounds (DAHP synthase to chorismate) in Nitrobacter winogradskyi
Subsystem of Nitrobacter winogradskyi Nb-255 SEED model (ModelSEED/ProjectNotebooks), a genome-scale metabolic model of Nitrobacter winogradskyi. It holds 7 reactions and 8 genes.

1. Shikimate:NADP+ 5-oxidoreductase (rxn01740), EC 1.1.1.25
   NADP + Shikimate <=> NADPH + H+ + 3-Dehydroshikimate  (cytosol)
   Genes: peg.2780

2. Phosphoenolpyruvate:D-erythrose-4-phosphate (rxn01332), EC 2.5.1.54
   H2O + Phosphoenolpyruvate + D-Erythrose4-phosphate => Phosphate + H+ + DAHP  (cytosol)
   Genes: (peg.1986) or (peg.228)

3. 2-Dehydro-3-deoxy-D-arabino-heptonate 7-phosphate phosphate-lyase (rxn02212), EC 4.2.3.4
   DAHP => Phosphate + H+ + 5-Dehydroquinate  (cytosol)
   Genes: peg.567

4. 3-Dehydroquinate hydro-lyase (rxn02213), EC 4.2.1.10
   5-Dehydroquinate => H2O + 3-Dehydroshikimate  (cytosol)
   Genes: peg.1543

5. ATP:shikimate 3-phosphotransferase (rxn01739), EC 2.7.1.71
   ATP + Shikimate <=> ADP + 3-phosphoshikimate  (cytosol)
   Genes: peg.566

6. Phosphoenolpyruvate:3-phosphoshikimate (rxn02476), EC 2.5.1.19
   Phosphoenolpyruvate + 3-phosphoshikimate <=> Phosphate + H+ + 5-O--1-Carboxyvinyl-3-phosphoshikimate  (cytosol)
   Genes: peg.679

7. 5-O-(1-Carboxyvinyl)-3-phosphoshikimate phosphate-lyase (rxn01255), EC 4.2.3.5
   5-O--1-Carboxyvinyl-3-phosphoshikimate => Phosphate + H+ + Chorismate  (cytosol)
   Genes: peg.300